A KEGG organism pathway
Organism: Staphylococcus aureus subsp. aureus ST228/16035 (MRSA) (Prokaryotes > Bacteria > Bacilli > Staphylococcus)
Projected from a reference pathway through KEGG orthologs, so not all of it need apply to this organism.
Only part of this genome's gene assignments is listed here.

Reaction sequence 1:
(1) 3-Methyl-2-oxobutanoic acid + Acetyl-CoA => alpha-Isopropylmalate. alpha-Isopropylmalate + CoA <=> Acetyl-CoA + 3-Methyl-2-oxobutanoic acid + H2O (R01213, EC 2.3.3.13). Catalysed by 2-isopropylmalate synthase: SAI4T8_1006850, leuA (SAI4T8_1015120).
(2) alpha-Isopropylmalate <=> (2R,3S)-3-Isopropylmalate. alpha-Isopropylmalate <=> 2-Isopropylmaleate + H2O (R03968, EC 4.2.1.33). Catalysed by 3-isopropylmalate/(R)-2-methylmalate dehydratase large subunit: leuC (SAI4T8_1015140); 3-isopropylmalate/(R)-2-methylmalate dehydratase small subunit: leuD (SAI4T8_1015150). Then: (2R,3S)-3-Isopropylmalate <=> 2-Isopropylmaleate + H2O (R04001, EC 4.2.1.33). Catalysed by 3-isopropylmalate/(R)-2-methylmalate dehydratase large subunit: leuC; 3-isopropylmalate/(R)-2-methylmalate dehydratase small subunit: leuD.
(3) (2R,3S)-3-Isopropylmalate => 4-Methyl-2-oxopentanoate. (2R,3S)-3-Isopropylmalate + NAD+ <=> (2S)-2-Isopropyl-3-oxosuccinate + NADH + H+ (R04426, EC 1.1.1.85). Catalysed by 3-isopropylmalate dehydrogenase: SAI4T8_1015130. Then: 4-Methyl-2-oxopentanoate + CO2 <=> (2S)-2-Isopropyl-3-oxosuccinate (R01652). Non-enzymatic.

Reaction sequence 2:
(1) Pyruvate => (S)-2-Acetolactate. (S)-2-Acetolactate + CO2 <=> 2 Pyruvate (R00226, EC 2.2.1.6). Catalysed by acetolactate synthase I/II/III large subunit: ilvB (SAI4T8_1015100), SAI4T8_1016440.
(2) (S)-2-Acetolactate <=> 3-Hydroxy-3-methyl-2-oxobutanoic acid (R05071, EC 1.1.1.86). Catalysed by ketol-acid reductoisomerase: ilvC (SAI4T8_1015110).
(3) 3-Hydroxy-3-methyl-2-oxobutanoic acid <=> (R)-2,3-Dihydroxy-3-methylbutanoate. (R)-2,3-Dihydroxy-3-methylbutanoate + NADP+ <=> 3-Hydroxy-3-methyl-2-oxobutanoic acid + NADPH + H+ (R04440, EC 1.1.1.86). Catalysed by ketol-acid reductoisomerase: ilvC.
- Alternative to steps 2-3: (S)-2-Acetolactate => (R)-2,3-Dihydroxy-3-methylbutanoate. (R)-2,3-Dihydroxy-3-methylbutanoate + NADP+ <=> (S)-2-Acetolactate + NADPH + H+ (R04439, EC 1.1.1.86). Catalysed by ketol-acid reductoisomerase: ilvC.
(4) (R)-2,3-Dihydroxy-3-methylbutanoate => 3-Methyl-2-oxobutanoic acid. (R)-2,3-Dihydroxy-3-methylbutanoate <=> 3-Methyl-2-oxobutanoic acid + H2O (R04441, EC 4.2.1.9). Catalysed by dihydroxy-acid dehydratase: ilvD (SAI4T8_1015090).
(5) 3-Methyl-2-oxobutanoic acid => L-Valine. L-Valine + 2-Oxoglutarate <=> 3-Methyl-2-oxobutanoic acid + L-Glutamate (R01214, EC 2.6.1.42). Catalysed by branched-chain amino acid aminotransferase: ilvE (SAI4T8_1004250).
(6) New starting compound: 2-Oxobutanoate => (S)-2-Aceto-2-hydroxybutanoate. Pyruvate + 2-Oxobutanoate <=> (S)-2-Aceto-2-hydroxybutanoate + CO2 (R08648, EC 2.2.1.6). Catalysed by acetolactate synthase I/II/III large subunit: ilvB, SAI4T8_1016440.
(7) (S)-2-Aceto-2-hydroxybutanoate <=> (R)-3-Hydroxy-3-methyl-2-oxopentanoate (R05069, EC 1.1.1.86). Catalysed by ketol-acid reductoisomerase: ilvC.
(8) (R)-3-Hydroxy-3-methyl-2-oxopentanoate <=> (R)-2,3-Dihydroxy-3-methylpentanoate. (R)-2,3-Dihydroxy-3-methylpentanoate + NADP+ <=> (R)-3-Hydroxy-3-methyl-2-oxopentanoate + NADPH + H+ (R05068, EC 1.1.1.86). Catalysed by ketol-acid reductoisomerase: ilvC.
(9) (R)-2,3-Dihydroxy-3-methylpentanoate => (S)-3-Methyl-2-oxopentanoic acid. (R)-2,3-Dihydroxy-3-methylpentanoate <=> (S)-3-Methyl-2-oxopentanoic acid + H2O (R05070, EC 4.2.1.9). Catalysed by dihydroxy-acid dehydratase: ilvD.
(10) (S)-3-Methyl-2-oxopentanoic acid => L-Isoleucine. L-Isoleucine + 2-Oxoglutarate <=> (S)-3-Methyl-2-oxopentanoic acid + L-Glutamate (R02199, EC 2.6.1.42). Catalysed by branched-chain amino acid aminotransferase: ilvE.

Reaction sequence 3 (genes listed for only part of it):
(1) Pyruvate => (R)-2-Methylmalate. Reaction R07399.
(2) (R)-2-Methylmalate => 2-Methylmaleate. (R)-2-Methylmalate <=> 2-Methylmaleate + H2O (R03896, EC 4.2.1.35). Catalysed by 3-isopropylmalate/(R)-2-methylmalate dehydratase large subunit: leuC; 3-isopropylmalate/(R)-2-methylmalate dehydratase small subunit: leuD.
(3) 2-Methylmaleate => D-erythro-3-Methylmalate. 2-Methylmaleate + H2O <=> D-erythro-3-Methylmalate (R03898, EC 4.2.1.35). Catalysed by 3-isopropylmalate/(R)-2-methylmalate dehydratase large subunit: leuC; 3-isopropylmalate/(R)-2-methylmalate dehydratase small subunit: leuD.
(4) D-erythro-3-Methylmalate => 2-Oxobutanoate. 2-Oxobutanoate + CO2 + NADH + H+ <=> D-erythro-3-Methylmalate + NAD+ (R00994, EC 1.1.1.85). Catalysed by 3-isopropylmalate dehydrogenase: SAI4T8_1015130.

Further reactions:
- L-Threonine => 2-Oxobutanoate. L-Threonine <=> 2-Oxobutanoate + Ammonia (R00996, EC 4.3.1.19). Catalysed by threonine dehydratase: SAI4T8_1010390, SAI4T8_1015160.
- L-Leucine <=> 4-Methyl-2-oxopentanoate. L-Leucine + 2-Oxoglutarate <=> 4-Methyl-2-oxopentanoate + L-Glutamate (R01090, EC 2.6.1.42). Catalysed by branched-chain amino acid aminotransferase: ilvE.

The pathway described above: Valine, leucine and isoleucine biosynthesis - Staphylococcus aureus subsp. aureus ST228/16035 (MRSA)
KEGG pathway sauq00290
Class: Metabolism > Amino acid metabolism

Modules complete in this genome:
- Leucine biosynthesis, 2-oxoisovalerate => 2-oxoisocaproate (M00432)
